Pathway: Carbon metabolism - Candidatus Arthromitus sp. SFB-mouse-Yit
KEGG pathway asm01200
Organism: Candidatus Arthromitus sp. SFB-mouse-Yit (Prokaryotes > Bacteria > Clostridia > Neoarthromitus)
Derived from the reference map by orthology, which does not show that the pathway is active here.
Class: Pathway map

Carbon metabolism is the most basic aspect of life. This map presents an overall view of central carbon metabolism, where the number of carbons is shown for each compound denoted by a circle, excluding a cofactor (CoA, CoM, THF, or THMPT) that is replaced by an asterisk. The map contains carbon utilization pathways of glycolysis (map00010), pentose phosphate pathway (map00030), and citrate cycle (map00020), and six known carbon fixation pathways (map00710 and map00720) as well as some pathways of methane metabolism (map00680). The six carbon fixation pathways are: (1) reductive pentose phosphate cycle (Calvin cycle) in plants and cyanobacteria that perform oxygenic photosynthesis, (2) reductive citrate cycle in photosynthetic green sulfur bacteria and some chemolithoautotrophs, (3) 3-hydroxypropionate bi-cycle in photosynthetic green nonsulfur bacteria, two variants of 4-hydroxybutyrate pathways in Crenarchaeota called (4) hydroxypropionate-hydroxybutyrate cycle and (5) dicarboxylate-hydroxybutyrate cycle, and (6) reductive acetyl-CoA pathway in methanogenic bacteria.

Glycolysis (Embden-Meyerhof pathway), glucose => pyruvate (module M00001, complete in this genome)
Step 1: alpha-D-Glucose => alpha-D-Glucose 6-phosphate. ATP + alpha-D-Glucose <=> ADP + alpha-D-Glucose 6-phosphate (R01786, EC 2.7.1.2). Catalysed by glucokinase: MOUSESFB_0263, glk (MOUSESFB_0729).
Step 2: alpha-D-Glucose 6-phosphate <=> D-Fructose 6-phosphate (R13199, EC 5.3.1.9). Catalysed by glucose-6-phosphate isomerase: pgi (MOUSESFB_1011).
Step 3: D-Fructose 6-phosphate => D-Fructose 1,6-bisphosphate. ATP + D-Fructose 6-phosphate <=> ADP + D-Fructose 1,6-bisphosphate (R00756, EC 2.7.1.11). Catalysed by 6-phosphofructokinase 1: pfkA2 (MOUSESFB_0083); ATP-dependent phosphofructokinase / diphosphate-dependent phosphofructokinase: MOUSESFB_1144.
Step 4: D-Fructose 1,6-bisphosphate <=> Glycerone phosphate + D-Glyceraldehyde 3-phosphate (R01068, EC 4.1.2.13). Catalysed by fructose-bisphosphate aldolase, class II: fbaA (MOUSESFB_1223).
Step 5: Glycerone phosphate <=> D-Glyceraldehyde 3-phosphate. D-Glyceraldehyde 3-phosphate <=> Glycerone phosphate (R01015, EC 5.3.1.1). Catalysed by triosephosphate isomerase (TIM): tpiA (MOUSESFB_0176).
Step 6: D-Glyceraldehyde 3-phosphate <=> 3-Phospho-D-glyceroyl phosphate. D-Glyceraldehyde 3-phosphate + Orthophosphate + NAD+ <=> 3-Phospho-D-glyceroyl phosphate + NADH + H+ (R01061, EC 1.2.1.12). Catalysed by glyceraldehyde 3-phosphate dehydrogenase (phosphorylating): gap (MOUSESFB_0174).
Step 7: 3-Phospho-D-glyceroyl phosphate <=> 3-Phospho-D-glycerate. ATP + 3-Phospho-D-glycerate <=> ADP + 3-Phospho-D-glyceroyl phosphate (R01512, EC 2.7.2.3). Catalysed by phosphoglycerate kinase: pgk (MOUSESFB_0175).
Step 8: 3-Phospho-D-glycerate <=> 2-Phospho-D-glycerate. 2-Phospho-D-glycerate <=> 3-Phospho-D-glycerate (R01518, EC 5.4.2.12). Catalysed by 2,3-bisphosphoglycerate-independent phosphoglycerate mutase: gpmI (MOUSESFB_0177).
Step 9: 2-Phospho-D-glycerate <=> Phosphoenolpyruvate. 2-Phospho-D-glycerate <=> Phosphoenolpyruvate + H2O (R00658, EC 4.2.1.11). Catalysed by enolase 1/2/3: eno (MOUSESFB_0178).
Step 10: Phosphoenolpyruvate => Pyruvate. ATP + Pyruvate <=> ADP + Phosphoenolpyruvate (R00200, EC 2.7.1.40). Catalysed by pyruvate kinase: pyk (MOUSESFB_0084).

Phosphate acetyltransferase-acetate kinase pathway, acetyl-CoA => acetate (module M00579, complete in this genome)
Step 1: Acetyl-CoA <=> Acetyl phosphate. Acetyl-CoA + Orthophosphate <=> CoA + Acetyl phosphate (R00230, EC 2.3.1.8). Catalysed by phosphate acetyltransferase: pta (MOUSESFB_0585).
Step 2: Acetyl phosphate <=> Acetate. ATP + Acetate <=> ADP + Acetyl phosphate (R00315, EC 2.7.2.1). Catalysed by acetate kinase: ackA (MOUSESFB_0586).

Pentose phosphate pathway (Pentose phosphate cycle) (module M00004, partly present)
Step 1: beta-D-Glucose 6-phosphate => D-Glucono-1,5-lactone 6-phosphate. beta-D-Glucose 6-phosphate + NADP+ <=> D-Glucono-1,5-lactone 6-phosphate + NADPH + H+ (R02736, EC 1.1.1.363, 1.1.1.49). Catalysed by glucose-6-phosphate 1-dehydrogenase: zwf (MOUSESFB_0367). Alternatively: beta-D-Glucose 6-phosphate + NAD+ <=> D-Glucono-1,5-lactone 6-phosphate + NADH + H+ (R10907, EC 1.1.1.363). Catalysed by glucose-6-phosphate 1-dehydrogenase: zwf.
Step 2: D-Glucono-1,5-lactone 6-phosphate => 6-Phospho-D-gluconate. Reaction R02035. No gene is listed for this step.
Step 3: 6-Phospho-D-gluconate => D-Ribulose 5-phosphate. 6-Phospho-D-gluconate + NADP+ <=> D-Ribulose 5-phosphate + CO2 + NADPH + H+ (R01528, EC 1.1.1.44). Catalysed by 6-phosphogluconate dehydrogenase: gnd (MOUSESFB_0366). Alternatively: 6-Phospho-D-gluconate + NAD+ <=> D-Ribulose 5-phosphate + CO2 + NADH + H+ (R10221, EC 1.1.1.343). Catalysed by 6-phosphogluconate dehydrogenase: gnd.
Step 4: D-Ribulose 5-phosphate <=> D-Xylulose 5-phosphate (R01529, EC 5.1.3.1). Catalysed by ribulose-phosphate 3-epimerase: rpe (MOUSESFB_0304).
Step 5: From the product of step 3: D-Ribulose 5-phosphate <=> D-Ribose 5-phosphate. D-Ribose 5-phosphate <=> D-Ribulose 5-phosphate (R01056, EC 5.3.1.6). Catalysed by ribose 5-phosphate isomerase B: rpiB (MOUSESFB_0554).
Step 6: D-Ribose 5-phosphate + D-Xylulose 5-phosphate <=> Sedoheptulose 7-phosphate + D-Glyceraldehyde 3-phosphate. Sedoheptulose 7-phosphate + D-Glyceraldehyde 3-phosphate <=> D-Ribose 5-phosphate + D-Xylulose 5-phosphate (R01641, EC 2.2.1.1). Catalysed by transketolase: MOUSESFB_1376, MOUSESFB_1377.
Step 7: Sedoheptulose 7-phosphate + D-Glyceraldehyde 3-phosphate <=> D-Erythrose 4-phosphate + D-Fructose 6-phosphate. Reaction R08575. No gene is listed for this step.
Step 8: D-Erythrose 4-phosphate + D-Xylulose 5-phosphate <=> D-Fructose 6-phosphate + D-Glyceraldehyde 3-phosphate. D-Fructose 6-phosphate + D-Glyceraldehyde 3-phosphate <=> D-Erythrose 4-phosphate + D-Xylulose 5-phosphate (R01067, EC 2.2.1.1). Catalysed by transketolase: MOUSESFB_1376, MOUSESFB_1377.
Step 9: D-Fructose 6-phosphate <=> alpha-D-Glucose 6-phosphate. Reaction R13199 (pgi), as in step 2 of module M00001.
Step 10: alpha-D-Glucose 6-phosphate <=> beta-D-Glucose 6-phosphate (R02739, EC 5.3.1.9). Catalysed by glucose-6-phosphate isomerase: pgi.

Further reactions
Acetyl-CoA => Malonyl-CoA. ATP + Acetyl-CoA + HCO3- <=> ADP + Orthophosphate + Malonyl-CoA (R00742, EC 6.4.1.2). Catalysed by acetyl-CoA carboxylase, biotin carboxylase subunit: MOUSESFB_0789; acetyl-CoA carboxylase carboxyl transferase subunit alpha: accA (MOUSESFB_0787); acetyl-CoA carboxylase carboxyl transferase subunit beta: accD (MOUSESFB_0788); acetyl-CoA carboxylase biotin carboxyl carrier protein: accB (MOUSESFB_0791).
Acetyl-CoA <=> Pyruvate. 2 Reduced ferredoxin + Acetyl-CoA + CO2 + 2 H+ <=> 2 Oxidized ferredoxin + Pyruvate + CoA (R01196, EC 1.2.7.1, 1.2.7.11). Catalysed by 2-oxoglutarate/2-oxoacid ferredoxin oxidoreductase subunit alpha: MOUSESFB_1260; 2-oxoglutarate/2-oxoacid ferredoxin oxidoreductase subunit beta: MOUSESFB_1259; pyruvate-ferredoxin/flavodoxin oxidoreductase: nifJ (MOUSESFB_0521).
D-Erythrose 4-phosphate + Glycerone phosphate => Sedoheptulose 1,7-bisphosphate. Sedoheptulose 1,7-bisphosphate <=> Glycerone phosphate + D-Erythrose 4-phosphate (R01829, EC 4.1.2.13). Catalysed by fructose-bisphosphate aldolase, class II: fbaA.
Acetyl-CoA <=> Pyruvate. Pyruvate + CoA + Oxidized flavodoxin <=> Acetyl-CoA + CO2 + Reduced flavodoxin (R10866, EC 1.2.8.1). Catalysed by pyruvate-ferredoxin/flavodoxin oxidoreductase: nifJ.
Pyruvate => Phosphoenolpyruvate. ATP + Pyruvate + Orthophosphate <=> AMP + Phosphoenolpyruvate + Diphosphate (R00206, EC 2.7.9.1). Catalysed by pyruvate, orthophosphate dikinase: ppdK (MOUSESFB_0498).
Succinyl-CoA <=> 2-Oxoglutarate. 2 Reduced ferredoxin + Succinyl-CoA + CO2 + 2 H+ <=> 2 Oxidized ferredoxin + 2-Oxoglutarate + CoA (R01197, EC 1.2.7.11, 1.2.7.3). Catalysed by 2-oxoglutarate/2-oxoacid ferredoxin oxidoreductase subunit alpha: MOUSESFB_1260; 2-oxoglutarate/2-oxoacid ferredoxin oxidoreductase subunit beta: MOUSESFB_1259; 2-oxoglutarate ferredoxin oxidoreductase subunit delta: MOUSESFB_1261; 2-oxoglutarate ferredoxin oxidoreductase subunit gamma: porG (MOUSESFB_1258).
Hydrogen peroxide => Oxygen. 2 Hydrogen peroxide <=> Oxygen + 2 H2O (R00009, EC 1.11.1.6). Catalysed by catalase: MOUSESFB_1085.
Glycine => L-Serine. 5,10-Methylenetetrahydrofolate + Glycine + H2O <=> Tetrahydrofolate + L-Serine (R00945, EC 2.1.2.1). Catalysed by glycine hydroxymethyltransferase: glyA (MOUSESFB_0796).
Hydroxypyruvate => D-Glycerate. D-Glycerate + NAD+ <=> Hydroxypyruvate + NADH + H+ (R01388, EC 1.1.1.29). Catalysed by glycerate dehydrogenase: MOUSESFB_0972.
10-Formyltetrahydrofolate => 5,10-Methenyltetrahydrofolate. 5,10-Methenyltetrahydrofolate + H2O <=> 10-Formyltetrahydrofolate + H+ (R01655, EC 3.5.4.9). Catalysed by methylenetetrahydrofolate dehydrogenase (NADP+) / methenyltetrahydrofolate cyclohydrolase: folD (MOUSESFB_0821).
5,10-Methenyltetrahydrofolate => 5,10-Methylenetetrahydrofolate. 5,10-Methylenetetrahydrofolate + NADP+ <=> 5,10-Methenyltetrahydrofolate + NADPH (R01220, EC 1.5.1.5). Catalysed by methylenetetrahydrofolate dehydrogenase (NADP+) / methenyltetrahydrofolate cyclohydrolase: folD.
D-Ribose 5-phosphate <=> 5-Phospho-alpha-D-ribose 1-diphosphate. ATP + D-Ribose 5-phosphate <=> AMP + 5-Phospho-alpha-D-ribose 1-diphosphate (R01049, EC 2.7.6.1). Catalysed by ribose-phosphate pyrophosphokinase: prs (MOUSESFB_1363).
alpha-D-Glucose 6-phosphate <=> beta-D-Fructose 6-phosphate (R02740, EC 5.3.1.9). Catalysed by glucose-6-phosphate isomerase: pgi.

Modules complete in this genome
Glycolysis, core module involving three-carbon compounds (M00002)
PRPP biosynthesis, ribose-5P => PRPP (M00005)
Glycolysis (Embden-Meyerhof pathway), glucose => pyruvate (M00001)
Phosphate acetyltransferase-acetate kinase pathway, acetyl-CoA => acetate (M00579)
Pyruvate oxidation, pyruvate => acetyl-CoA (M00307)
